Citric acid cycle in Bacteroides plebeius M12, DSM 17135
Subsystem of AGORA 1.03 Bacteroides plebeius M12, DSM 17135, a genome-scale metabolic model of Bacteroides plebeius M12, DSM 17135. It holds 18 reactions and 16 genes.

1. Aconitase (ACONT), EC 4.2.1.3
   Citrate ⇌ Isocitrate  (cytosol)
   Genes: 484018.6.peg.1787

2. aconitase (half-reaction B, Isocitrate hydro-lyase) (ACONTb), EC 4.2.1.3
   cis-Aconitate + H2O ⇌ Isocitrate  (cytosol)
   Genes: 484018.6.peg.1787

3. Isocitrate Dehydrogenase (NADP) (ICDHy)
   Isocitrate + NADP+ → 2-Oxoglutarate + CO2 + NADPH  (cytosol)
   Genes: 484018.6.peg.1788

4. 2-oxoglutarate synthase (rev) (OOR2r)
   CO2 + Reduced ferredoxin + Succinyl-CoA ⇌ 2-Oxoglutarate + CoA + Oxidized ferredoxin + H+  (cytosol)
   Genes: (484018.6.peg.1511 and 484018.6.peg.1512) or (484018.6.peg.2110 and 484018.6.peg.2111 and 484018.6.peg.2113 and 484018.6.peg.2114)

5. aconitase (half-reaction A, Citrate hydro-lyase) (ACONTa), EC 4.2.1.3
   Citrate ⇌ cis-Aconitate + H2O  (cytosol)
   Genes: 484018.6.peg.1787

6. Oxaloacetate synthase, reversible (OAASr)
   Citrate + CoA + H+ ⇌ Acetyl-CoA + H2O + Oxaloacetate  (cytosol)
   Genes: 484018.6.peg.1789

7. Malate Dehydrogenase (MDH), EC 1.1.1.299, 1.1.1.37
   (S)-malate(2-) + NAD+ ⇌ H+ + NADH + Oxaloacetate  (cytosol)
   Genes: 484018.6.peg.2229

8. phosphoenolpyruvate carboxykinase (PPCKr)
   ATP + Oxaloacetate ⇌ ADP + CO2 + Phosphoenolpyruvate  (cytosol)
   Genes: 484018.6.peg.1509

9. pyruvate carboxylase (PC), EC 6.4.1.1
   ATP + Bicarbonate + pyruvate → ADP + H+ + Oxaloacetate + phosphate  (cytosol)
   Genes: 484018.6.peg.2167

10. succinate dehyrdogenase (SUCD4)
   FADH2 + Ubiquinone-8 ⇌ FAD + Ubiquinol-8  (cytosol)
   Genes: 484018.6.peg.949 and 484018.6.peg.950

11. fumarate reductase (FRD2)
   Fumarate + Menaquinol 8 → Menaquinone 8 + Succinate  (cytosol)
   Genes: 484018.6.peg.949 and 484018.6.peg.950

12. succinate dehydrogenase (irreversible) (menaquinone8) (SUCDimq)
   Menaquinone 8 + Succinate → Fumarate + Menaquinol 8  (cytosol)
   Genes: 484018.6.peg.949 and 484018.6.peg.950 and 484018.6.peg.951

13. fumarate reductase (FRD3), EC 1.3.99.1
   2-Demethylmenaquinol 8 + Fumarate → 2-Demethylmenaquinone 8 + Succinate  (cytosol)
   Genes: 484018.6.peg.949 and 484018.6.peg.950

14. succinate dehydrogenase (SUCD1), EC 1.3.5.1
   FAD + Succinate ⇌ FADH2 + Fumarate  (cytosol)
   Genes: 484018.6.peg.949 and 484018.6.peg.950

15. fumarate reductase (FRD7)
   Fumarate + Ubiquinol-8 → Ubiquinone-8 + Succinate  (cytosol)

16. succinate dehydrogenase (irreversible) (SUCDi)
   Ubiquinone-8 + Succinate → Fumarate + Ubiquinol-8  (cytosol)
   Genes: 484018.6.peg.949 and 484018.6.peg.950

17. Fumarase (FUM), EC 4.2.1.2
   Fumarate + H2O ⇌ (S)-malate(2-)  (cytosol)
   Genes: 484018.6.peg.77

18. succinyl-CoA synthetase (ADP-forming) (SUCOAS), EC 6.2.1.5
   ATP + CoA + Succinate ⇌ ADP + phosphate + Succinyl-CoA  (cytosol)